One subsystem of AGORA2 Bifidobacterium animalis lactis CNCM I 2494, a genome-scale metabolic model of Bifidobacterium animalis lactis CNCM I 2494, version 2.01: 21 reactions and 11 genes.

reaction | equation | compartment | EC | gene rule | PMID
dihydroxy-acid dehydratase (2,3-dihydroxy-3-methylbutanoate) | (R)-2,3-Dihydroxy-3-methylbutanoate → 3-methyl-2-oxobutanoate + H2O | cytosol | 4.2.1.9 | 1042403.6.peg.645 | -
3-methyl-2-oxobutanoate synthase | 3-Carboxy-3-hydroxy-4-methylpentanoate + CoA + H+ ⇌ 3-methyl-2-oxobutanoate + Acetyl-CoA + H2O | cytosol | 2.3.3.13, 4.1.3.12 | 1042403.6.peg.225 | -
Valine Transaminase | 2-Oxoglutarate + L-valine ⇌ 3-methyl-2-oxobutanoate + L-glutamate | cytosol | 2.6.1.42, 2.6.1.6 | 1042403.6.peg.904 | -
Valine-pyruvate aminotransferase, reversible | Pyruvate + L-valine ⇌ 3-methyl-2-oxobutanoate + L-alanine | cytosol | 2.6.1.66 | 1042403.6.peg.1333 | -
Isoleucine Transaminase | 2-Oxoglutarate + L-isoleucine ⇌ 3-methyl-2-oxopentanoate + L-glutamate | cytosol | 2.6.1.42 | 1042403.6.peg.904 | -
2-oxoisovalerate dehydrogenase (acylating; 3-methyl-2-oxopentanoate) | 3-methyl-2-oxopentanoate + CoA + NAD+ → 2-methylbutanoyl-CoA(4-) + CO2 + NADH | cytosol | 1.2.1.25 | - | -
Leucine Transaminase | 2-Oxoglutarate + L-leucine ⇌ 4-methyl-2-oxopentanoate + L-glutamate | cytosol | 2.6.1.42, 2.6.1.6, 2.6.1.67 | 1042403.4.peg.888 | -
2-oxoisovalerate dehydrogenase (acylating; 4-methyl-2-oxopentaoate) | 4-methyl-2-oxopentanoate + CoA + NAD+ ⇌ CO2 + Isovaleryl-CoA + NADH | cytosol | 1.2.1.25 | - | -
3-isopropylmalate dehydrogenase (EC 1.1.1.85) | 3-Carboxy-2-hydroxy-4-methylpentanoate + NAD+ ⇌ 3-Carboxy-4-methyl-2-oxopentanoate + H+ + NADH | cytosol | 1.1.1.85 | 1042403.6.peg.1376 | -
3-isopropylmalate dehydratase | 3-Carboxy-2-hydroxy-4-methylpentanoate ⇌ 2-Isopropylmaleate + H2O | cytosol | 4.2.1.33 | 1042403.6.peg.249 and 1042403.6.peg.250 | -
2-isopropylmalate hydratase | 2-Isopropylmaleate + H2O ⇌ 3-Carboxy-3-hydroxy-4-methylpentanoate | cytosol | 4.2.1.33 | 1042403.6.peg.249 and 1042403.6.peg.250 | -
ketol-acid reductoisomerase (2,3-dihydroxy-3-methylbutanoate) | (R)-2,3-Dihydroxy-3-methylbutanoate + NADP+ ⇌ (S)-2-Acetolactate + H+ + NADPH | cytosol | 1.1.1.86 | 1042403.6.peg.150 | -
2-Acetolactate pyruvate-lyase (carboxylating) | (S)-2-Acetolactate + Thiamine diphosphate ⇌ Hydroxy ethyl Thiamin diphosphate + Pyruvate | cytosol | 2.2.1.6 | 1042403.6.peg.286 and 1042403.6.peg.287 | -
(S)-2-Aceto-2-hydroxybutanoate pyruvate-lyase (carboxylating) | 2-Oxobutanoate + Hydroxy ethyl Thiamin diphosphate ⇌ (S)-2-Aceto-2-hydroxybutanoate + Thiamine diphosphate | cytosol | 2.2.1.6 | 1042403.6.peg.286 and 1042403.6.peg.287 | -
(S)-2-Aceto-2-hydroxybutanoate isomerase | (S)-2-Aceto-2-hydroxybutanoate ⇌ (R)-3-Hydroxy-3-methyl-2-oxopentanoate | cytosol | 1.1.1.86, 5.4.99.3 | 1042403.6.peg.150 | -
(R)-2,3-Dihydroxy-3-methylpentanoate:NADP+ oxidoreductase | (R)-2,3-Dihydroxy-3-methylpentanoate + NADP+ ⇌ (R)-3-Hydroxy-3-methyl-2-oxopentanoate + H+ + NADPH | cytosol | 1.1.1.86 | 1042403.6.peg.150 | -
ketol-acid reductoisomerase (2-Acetolactate) | (S)-2-Aceto-2-hydroxybutanoate + H+ + NADPH ⇌ (R)-2,3-Dihydroxy-3-methylpentanoate + NADP+ | cytosol | 1.1.1.86 | 1042403.6.peg.150 | -
Dihydroxy-acid dehydratase (2,3-dihydroxy-3-methylpentanoate) | (R)-2,3-Dihydroxy-3-methylpentanoate → 3-methyl-2-oxopentanoate + H2O | cytosol | 4.2.1.9 | 1042403.6.peg.645 | -
pyruvatethiamin diphosphate acetaldehydetransferase | H+ + Pyruvate + Thiamine diphosphate → CO2 + Hydroxy ethyl Thiamin diphosphate | cytosol | 2.2.1.6 | 1042403.6.peg.286 and 1042403.6.peg.287 | -
(S)-2-Acetolactate isomerase | (S)-2-Acetolactate ⇌ 2-Oxo-3-hydroxyisovalerate | cytosol | 5.4.99.3, 1.1.1.86 | 1042403.6.peg.150 | -
ketol-acid reductoisomerase (2,3-dihydroxy-3-methylbutanoate) | (R)-2,3-Dihydroxy-3-methylbutanoate + NADP+ ⇌ 2-Oxo-3-hydroxyisovalerate + H+ + NADPH | cytosol | 1.1.1.86 | 1042403.6.peg.150 | -

Subsystem: Valine, leucine, and isoleucine metabolism